One subsystem of 84112.3 (emmamglass/PATHGENN), a genome-scale metabolic model of Eggerthella lenta: 14 reactions and 11 genes.
The model file names no subsystems; reactions are grouped by the subsystem or pathway that their identifiers have in BiGG, VMH, KEGG or MetaCyc, so a group may be only a fragment of its pathway.
The model names genes by KEGG entries, such as agg:C1N71_08175. These are probably homologs, not this organism's own genes.

1. 3-Hydroxy-2-methylpropanoate:NAD+ oxidoreductase, EC 1.1.1.31, 1.1.1.35
   (2R)-3-hydroxy-2-methylpropanoate + NAD ⇌ (2S)-2-methyl-3-oxopropanoate + NADH + H+  (cytosol)
   Genes: agg:C1N71_08175 or ele:Elen_1151

2. Isovaleryl-Coa Dehydrogenase, EC 1.3.8.4, 1.3.99.10, 1.3.99.3
   Isovaleryl-CoA + FAD ⇌ Dimethylacryloyl-CoA + FADH2  (cytosol)
   Genes: bts:Btus_1728 or dgi:Desgi_4674 or salr:FQU85_01460 or mye:AB431_21785

3. Enoyl-Coa Hydratase, 3-Hydroxyisovaleryl-Coa Forming, EC 4.2.1.17
   H2O + Dimethylacryloyl-CoA ⇌ 3-Hydroxyisovaleryl-CoA  (cytosol)
   Genes: aoi:AORI_2198

4. (S)-3-Hydroxyisobutyryl-CoA hydro-lyase, EC 4.2.1.17
   Methacrylyl-CoA + H2O ⇌ (S)-3-Hydroxyisobutyryl-CoA  (cytosol)
   Genes: aoi:AORI_2198

5. Unsaturated Acyl-Coa Hydratase, EC 4.2.1.17
   2-methyl-3-hydroxy-butyryl-CoA ⇌ Tiglyl-CoA + H2O  (cytosol)
   Genes: aoi:AORI_2198

6. Valine Transaminase, EC 2.6.1.42, 2.6.1.6
   2-Oxoglutarate + L-Valine ⇌ L-Glutamate + 3-Methyl-2-oxobutanoate  (cytosol)
   Genes: ele:Elen_0379

7. Isoleucine Transaminase, EC 2.6.1.42
   L-Isoleucine + 2-Oxoglutarate ⇌ L-Glutamate + 3MOP  (cytosol)
   Genes: ele:Elen_0379

8. BRANCHED-CHAINAMINOTRANSFERLEU-RXN, EC 2.6.1.42, 2.6.1.6, 2.6.1.67
   L-Leucine + 2-Oxoglutarate ⇌ L-Glutamate + 4MOP  (cytosol)
   Genes: ele:Elen_0379

9. 3-methyl-2-oxobutanoate dehydrogenase, 4-Methyl-2-oxopentanoate transforming, EC 1.2.4.4
   4MOP + TPP + H+ ⇌ 3-Methyl-1-hydroxybutyl-TPP + CO2  (cytosol)
   Genes: nba:CUN60_05185

10. 3-methyl-2-oxobutanoate dehydrogenase, 3-Methyl-2-oxopentanoate transforming, EC 1.2.4.4
   TPP + H+ + 3MOP ⇌ 2-Methyl-1-hydroxybutyl-TPP + CO2  (cytosol)
   Genes: nba:CUN60_05185

11. 3-methyl-2-oxobutanoate dehydrogenase, EC 1.2.4.4
   TPP + H+ + 3-Methyl-2-oxobutanoate ⇌ CO2 + 2-Methyl-1-hydroxypropyl-TPP  (cytosol)
   Genes: nba:CUN60_05185

12. 3-methyl-2-oxobutanoate dehydrogenase, 2-Methyl-1-hydroxypropyl-ThPP transforming, EC 1.2.4.4
   2-Methyl-1-hydroxypropyl-TPP + Lipoamide ⇌ TPP + S-(2-Methylpropionyl)-dihydrolipoamide  (cytosol)
   Genes: nba:CUN60_05185

13. (S)-Methylmalonate semialdehyde:NAD+ oxidoreductase, EC 1.2.1.3
   3-Oxo-2-methylpropanoate + H2O + NAD ⇌ Methylmalonate + NADH + 2 H+  (cytosol)
   Genes: ele:Elen_1838 or ele:Elen_2479

14. (S)-3-Hydroxy-3-Methylglutaryl-Coa Hydro-Lyase (Trans-3-Methylglutaconyl-Coa-Forming), EC 4.2.1.18
   HMG-CoA ⇌ 3-Methylglutaconyl-CoA + H2O  (cytosol)

Genes: agg:C1N71_08175, ele:Elen_1151, bts:Btus_1728, dgi:Desgi_4674, salr:FQU85_01460, mye:AB431_21785, nba:CUN60_05185, aoi:AORI_2198, ele:Elen_0379, ele:Elen_1838, ele:Elen_2479

Subsystem: Valine, leucine and isoleucine degradation